Cardiolipin Biosynthesis CL(i-13:0/a-13:0/i-17:0/i-15:0)[rac] (SMP0408944)

Organism: Mus musculus
Category: Metabolite Pathway / Metabolic

Description
Cardiolipin (CL) is an important component of the inner mitochondrial membrane where it constitutes about 20% of the total lipid composition. It is essential for the optimal function of numerous enzymes that are involved in mitochondrial energy metabolism (Wikipedia). Cardiolipin biosynthesis occurs mainly in the mitochondria, but there also exists an alternative synthesis route for CDP-diacylglycerol that takes place in the endoplasmic reticulum. This second route may supplement this pathway. All membrane-localized enzymes are coloured dark green in the image. First, dihydroxyacetone phosphate (or glycerone phosphate) from glycolysis is used by the cytosolic enzyme glycerol-3-phosphate dehydrogenase [NAD(+)] to synthesize sn-glycerol 3-phosphate. Second, the mitochondrial outer membrane enzyme glycerol-3-phosphate acyltransferase esterifies an acyl-group to the sn-1 position of sn-glycerol 3-phosphate to form 1-acyl-sn-glycerol 3-phosphate (lysophosphatidic acid or LPA). Third, the enzyme 1-acyl-sn-glycerol-3-phosphate acyltransferase converts LPA into phosphatidic acid (PA or 1,2-diacyl-sn-glycerol 3-phosphate) by esterifying an acyl-group to the sn-2 position of the glycerol backbone. PA is then transferred to the inner mitochondrial membrane to continue cardiolipin synthesis. Fourth, magnesium-dependent phosphatidate cytidylyltransferase catalyzes the conversion of PA into CDP-diacylglycerol. Fifth, CDP-diacylglycerol--glycerol-3-phosphate 3-phosphatidyltransferase synthesizes phosphatidylglycerophosphate (PGP). Sixth, phosphatidylglycerophosphatase and protein-tyrosine phosphatase dephosphorylates PGP to form phosphatidylglycerol (PG). Last, cardiolipin synthase catalyzes the synthesis of cardiolipin by transferring a phosphatidyl group from a second CDP-diacylglycerol to PG. It requires a divalent metal cation cofactor.

References
PMID 3027100, PMID 3755721, PMID 3015943, PMID 1721057, PMID 16682971, PMID 16141072